Thiamine metabolism in an organism or community that the file does not name
Subsystem of . (ModelSEED/MicrobiomeNotebooks), a genome-scale metabolic model of an organism or community that the file does not name. It holds 8 reactions and 6 genes.
The model file names no subsystems; reactions are grouped by the subsystem or pathway that their identifiers have in BiGG, VMH, KEGG or MetaCyc, so a group may be only a fragment of its pathway.

- ATP + Toxopyrimidine → ADP + H+ + 4-Amino-5-phosphomethyl-2-methylpyrimidine in the cytosol. ATP:4-amino-5-hydroxymethyl-2-methylpyrimidine 5-phosphotransferase (EC 2.7.1.49), encoded by KBDCAC_11235.
- ATP + H+ + 4-Amino-5-phosphomethyl-2-methylpyrimidine → ADP + 4-Amino-2-methyl-5-diphosphomethylpyrimidine in the cytosol. ATP:4-amino-2-methyl-5-phosphomethylpyrimidine phosphotransferase (EC 2.7.4.7), encoded by KBDCAC_11235.
- 4-Methyl-5--2-phosphoethyl-thiazole + 4-Amino-2-methyl-5-diphosphomethylpyrimidine → PPi + Thiamine phosphate in the cytosol. 2-methyl-4-amino-5-hydroxymethylpyrimidine-diphosphate:4-methyl-5-(2-phosphoethyl)-thiazole 2-methyl-4-aminopyridine-5-methenyltransferase (EC 2.5.1.3), encoded by KBDCAC_11250.
- 2 H+ + 4-Amino-2-methyl-5-diphosphomethylpyrimidine + 2-(2-Carboxy-4-methylthiazol-5-yl)ethyl phosphate → CO2 + PPi + Thiamine phosphate in the cytosol. thiamine-phosphate diphosphorylase (EC 2.5.1.3), encoded by KBDCAC_11250.
- ATP + Thiamin → AMP + TPP + H+ in the cytosol. ATP:thiamine diphosphotransferase (EC 2.7.6.2), encoded by KBDCAC_08070 or KBDCAC_08070.
- Pyruvate + H+ + Glyceraldehyde3-phosphate → CO2 + 1-deoxy-D-xylulose5-phosphate in the cytosol. 1-Deoxy-D-xylulose-5-phosphate pyruvate-lyase (carboxylating) (EC 2.2.1.7), encoded by KBDCAC_04305.
- ATP + 4-Methyl-5--2-hydroxyethyl-thiazole → ADP + H+ + 4-Methyl-5--2-phosphoethyl-thiazole in the cytosol. ATP:4-methyl-5-(2-hydroxyethyl)-thiazole 2-phosphotransferase (EC 2.7.1.50), encoded by KBDCAC_11255.
- S-Adenosyl-L-methionine + AIR → Formate + L-Methionine + H+ + CO + 4-Amino-5-phosphomethyl-2-methylpyrimidine + 5'-Deoxyadenosine in the cytosol. thiC (gene name) (EC 4.1.99.17), encoded by KBDCAC_15790.